# 2-Oxocarboxylic acid metabolism - Acidithiobacillus ferriphilus
KEGG pathway afp01210
Organism: Acidithiobacillus ferriphilus (Prokaryotes > Bacteria > other Pseudomonadota > Acidithiobacillus)
The steps and any description are KEGG's general ones. This genome's genes are matched to them by orthology.
Class: Pathway map

## Valine/isoleucine biosynthesis, pyruvate => valine / 2-oxobutanoate => isoleucine (module M00019, complete in this genome)
(1) Pyruvate => (S)-2-Acetolactate. (S)-2-Acetolactate + CO2 <=> 2 Pyruvate (R00226, EC 2.2.1.6). Catalysed by acetolactate synthase I/II/III large subunit: ilvB (K1Y48_10025); acetolactate synthase I/III small subunit: ilvN (K1Y48_10030).
(2) (S)-2-Acetolactate <=> 3-Hydroxy-3-methyl-2-oxobutanoic acid (R05071, EC 1.1.1.86). Catalysed by ketol-acid reductoisomerase: ilvC (K1Y48_10035).
(3) 3-Hydroxy-3-methyl-2-oxobutanoic acid => (R)-2,3-Dihydroxy-3-methylbutanoate. (R)-2,3-Dihydroxy-3-methylbutanoate + NADP+ <=> 3-Hydroxy-3-methyl-2-oxobutanoic acid + NADPH + H+ (R04440, EC 1.1.1.86). Catalysed by ketol-acid reductoisomerase: ilvC.
  Alternative to steps 2-3: (S)-2-Acetolactate => (R)-2,3-Dihydroxy-3-methylbutanoate. (R)-2,3-Dihydroxy-3-methylbutanoate + NADP+ <=> (S)-2-Acetolactate + NADPH + H+ (R04439, EC 1.1.1.86). Catalysed by ketol-acid reductoisomerase: ilvC.
(4) (R)-2,3-Dihydroxy-3-methylbutanoate => 3-Methyl-2-oxobutanoic acid. (R)-2,3-Dihydroxy-3-methylbutanoate <=> 3-Methyl-2-oxobutanoic acid + H2O (R04441, EC 4.2.1.9). Catalysed by dihydroxy-acid dehydratase: ilvD (K1Y48_01105), ilvD (K1Y48_06455).
(5) 3-Methyl-2-oxobutanoic acid <=> L-Valine. L-Valine + 2-Oxoglutarate <=> 3-Methyl-2-oxobutanoic acid + L-Glutamate (R01214, EC 2.6.1.42). Catalysed by branched-chain amino acid aminotransferase: K1Y48_09630.
(6) New starting compound: 2-Oxobutanoate => (S)-2-Aceto-2-hydroxybutanoate. Pyruvate + 2-Oxobutanoate <=> (S)-2-Aceto-2-hydroxybutanoate + CO2 (R08648, EC 2.2.1.6). Catalysed by acetolactate synthase I/II/III large subunit: ilvB; acetolactate synthase I/III small subunit: ilvN.
(7) (S)-2-Aceto-2-hydroxybutanoate <=> (R)-3-Hydroxy-3-methyl-2-oxopentanoate (R05069, EC 1.1.1.86). Catalysed by ketol-acid reductoisomerase: ilvC.
(8) (R)-3-Hydroxy-3-methyl-2-oxopentanoate => (R)-2,3-Dihydroxy-3-methylpentanoate. (R)-2,3-Dihydroxy-3-methylpentanoate + NADP+ <=> (R)-3-Hydroxy-3-methyl-2-oxopentanoate + NADPH + H+ (R05068, EC 1.1.1.86). Catalysed by ketol-acid reductoisomerase: ilvC.
(9) (R)-2,3-Dihydroxy-3-methylpentanoate => (S)-3-Methyl-2-oxopentanoic acid. (R)-2,3-Dihydroxy-3-methylpentanoate <=> (S)-3-Methyl-2-oxopentanoic acid + H2O (R05070, EC 4.2.1.9). Catalysed by dihydroxy-acid dehydratase: ilvD.
(10) (S)-3-Methyl-2-oxopentanoic acid <=> L-Isoleucine. L-Isoleucine + 2-Oxoglutarate <=> (S)-3-Methyl-2-oxopentanoic acid + L-Glutamate (R02199, EC 2.6.1.42). Catalysed by branched-chain amino acid aminotransferase: K1Y48_09630.

## Citrate cycle, first carbon oxidation, oxaloacetate => 2-oxoglutarate (module M00010, complete in this genome)
(1) Oxaloacetate + Acetyl-CoA => Citrate. Citrate + CoA <=> Acetyl-CoA + H2O + Oxaloacetate (R00351, EC 2.3.3.5). Catalysed by 2-methylcitrate synthase: K1Y48_06730.
(2) Citrate => Isocitrate. Citrate <=> cis-Aconitate + H2O (R01325, EC 4.2.1.3). Catalysed by aconitate hydratase A / 2-methylisocitrate dehydratase: K1Y48_02595. Then: Isocitrate <=> cis-Aconitate + H2O (R01900, EC 4.2.1.3). Catalysed by aconitate hydratase A / 2-methylisocitrate dehydratase: K1Y48_02595. Alternatively: Citrate <=> Isocitrate (R01324, EC 4.2.1.3). Catalysed by aconitate hydratase A / 2-methylisocitrate dehydratase: K1Y48_02595.
(3) Isocitrate => 2-Oxoglutarate. Isocitrate + NADP+ <=> Oxalosuccinate + NADPH + H+ (R01899, EC 1.1.1.42). Catalysed by isocitrate dehydrogenase: icd (K1Y48_02590). Then: Oxalosuccinate <=> 2-Oxoglutarate + CO2 (R00268, EC 1.1.1.42). Catalysed by isocitrate dehydrogenase: icd. Alternatively: Isocitrate + NADP+ <=> 2-Oxoglutarate + CO2 + NADPH + H+ (R00267, EC 1.1.1.42). Catalysed by isocitrate dehydrogenase: icd.

## Ornithine biosynthesis, glutamate => ornithine (module M00028, complete in this genome)
(1) L-Glutamate => N-Acetyl-L-glutamate. Acetyl-CoA + L-Glutamate <=> CoA + N-Acetyl-L-glutamate (R00259, EC 2.3.1.1). Catalysed by glutamate N-acetyltransferase / amino-acid N-acetyltransferase: argJ (K1Y48_07425); amino-acid N-acetyltransferase: argA (K1Y48_01095).
(2) N-Acetyl-L-glutamate => N-Acetyl-L-glutamate 5-phosphate. ATP + N-Acetyl-L-glutamate <=> ADP + N-Acetyl-L-glutamate 5-phosphate (R02649, EC 2.7.2.8). Catalysed by acetylglutamate kinase: argB (K1Y48_07580).
(3) N-Acetyl-L-glutamate 5-phosphate => N-Acetyl-L-glutamate 5-semialdehyde. N-Acetyl-L-glutamate 5-semialdehyde + Orthophosphate + NADP+ <=> N-Acetyl-L-glutamate 5-phosphate + NADPH + H+ (R03443, EC 1.2.1.38). Catalysed by N-acetyl-gamma-glutamyl-phosphate reductase: argC (K1Y48_06695).
(4) N-Acetyl-L-glutamate 5-semialdehyde => N-Acetylornithine. N-Acetylornithine + 2-Oxoglutarate <=> N-Acetyl-L-glutamate 5-semialdehyde + L-Glutamate (R02283, EC 2.6.1.11). Catalysed by acetylornithine/N-succinyldiaminopimelate aminotransferase: K1Y48_08645.
(5) N-Acetylornithine => L-Ornithine. N-Acetylornithine + L-Glutamate <=> L-Ornithine + N-Acetyl-L-glutamate (R02282, EC 2.3.1.35). Catalysed by glutamate N-acetyltransferase / amino-acid N-acetyltransferase: argJ.

## Leucine biosynthesis, 2-oxoisovalerate => 2-oxoisocaproate (module M00432, complete in this genome)
(1) 3-Methyl-2-oxobutanoic acid + Acetyl-CoA => alpha-Isopropylmalate. alpha-Isopropylmalate + CoA <=> Acetyl-CoA + 3-Methyl-2-oxobutanoic acid + H2O (R01213, EC 2.3.3.13). Catalysed by 2-isopropylmalate synthase: K1Y48_08795.
(2) alpha-Isopropylmalate => (2R,3S)-3-Isopropylmalate. alpha-Isopropylmalate <=> 2-Isopropylmaleate + H2O (R03968, EC 4.2.1.33). Catalysed by 3-isopropylmalate/(R)-2-methylmalate dehydratase large subunit: leuC (K1Y48_01680); 3-isopropylmalate/(R)-2-methylmalate dehydratase small subunit: leuD (K1Y48_01675). Then: (2R,3S)-3-Isopropylmalate <=> 2-Isopropylmaleate + H2O (R04001, EC 4.2.1.33). Catalysed by 3-isopropylmalate/(R)-2-methylmalate dehydratase large subunit: leuC; 3-isopropylmalate/(R)-2-methylmalate dehydratase small subunit: leuD.
(3) (2R,3S)-3-Isopropylmalate => 4-Methyl-2-oxopentanoate. (2R,3S)-3-Isopropylmalate + NAD+ <=> (2S)-2-Isopropyl-3-oxosuccinate + NADH + H+ (R04426, EC 1.1.1.85). Catalysed by 3-isopropylmalate dehydrogenase: leuB (K1Y48_00550). Then: 4-Methyl-2-oxopentanoate + CO2 <=> (2S)-2-Isopropyl-3-oxosuccinate (R01652). Non-enzymatic.

## Isoleucine biosynthesis, pyruvate => 2-oxobutanoate (module M00535, partly present)
(1) Pyruvate => (R)-2-Methylmalate. Reaction R07399. No gene is listed for this step.
(2) (R)-2-Methylmalate => 2-Methylmaleate. (R)-2-Methylmalate <=> 2-Methylmaleate + H2O (R03896, EC 4.2.1.35). Catalysed by 3-isopropylmalate/(R)-2-methylmalate dehydratase large subunit: leuC; 3-isopropylmalate/(R)-2-methylmalate dehydratase small subunit: leuD.
(3) 2-Methylmaleate => D-erythro-3-Methylmalate. 2-Methylmaleate + H2O <=> D-erythro-3-Methylmalate (R03898, EC 4.2.1.35). Catalysed by 3-isopropylmalate/(R)-2-methylmalate dehydratase large subunit: leuC; 3-isopropylmalate/(R)-2-methylmalate dehydratase small subunit: leuD.
(4) D-erythro-3-Methylmalate => 2-Oxobutanoate. 2-Oxobutanoate + CO2 + NADH + H+ <=> D-erythro-3-Methylmalate + NAD+ (R00994, EC 1.1.1.85). Catalysed by 3-isopropylmalate dehydrogenase: leuB.

## Further reactions
  L-Aspartate => 4-Phospho-L-aspartate. ATP + L-Aspartate <=> ADP + 4-Phospho-L-aspartate (R00480, EC 2.7.2.4). Catalysed by aspartate kinase: K1Y48_08650.
  4-Phospho-L-aspartate => L-Aspartate 4-semialdehyde. L-Aspartate 4-semialdehyde + Orthophosphate + NADP+ <=> 4-Phospho-L-aspartate + NADPH + H+ (R02291, EC 1.2.1.11). Catalysed by aspartate-semialdehyde dehydrogenase: K1Y48_00545.
  Links 2-Oxoglutarate + L-Phenylalanine and L-Glutamate + Phenylpyruvate. L-Phenylalanine + 2-Oxoglutarate <=> Phenylpyruvate + L-Glutamate (R00694, EC 2.6.1.1). Catalysed by aspartate aminotransferase: K1Y48_00025.
  Links 2-Oxoglutarate + L-Tyrosine and L-Glutamate + 3-(4-Hydroxyphenyl)pyruvate. L-Tyrosine + 2-Oxoglutarate <=> 3-(4-Hydroxyphenyl)pyruvate + L-Glutamate (R00734, EC 2.6.1.1). Catalysed by aspartate aminotransferase: K1Y48_00025.
  2-Oxoglutarate => Succinyl-CoA. 2-Oxoglutarate + CoA + NAD+ <=> Succinyl-CoA + CO2 + NADH + H+ (R08549, EC 1.2.1.105). Catalysed by dihydrolipoyl dehydrogenase: K1Y48_06720, K1Y48_10865, K1Y48_12310.
  2-Oxoadipate => Glutaryl-CoA. 2-Oxoadipate + CoA + NAD+ <=> Glutaryl-CoA + CO2 + NADH + H+ (R01933, EC 1.2.1.-). Catalysed by dihydrolipoyl dehydrogenase: K1Y48_06720, K1Y48_10865, K1Y48_12310.
  Pyruvate => Acetyl-CoA. Pyruvate + CoA + NAD+ <=> Acetyl-CoA + CO2 + NADH + H+ (R00209, EC 1.2.1.104). Catalysed by pyruvate dehydrogenase E1 component subunit alpha: pdhA (K1Y48_06710); pyruvate dehydrogenase E1 component subunit beta: K1Y48_06715; dihydrolipoyl dehydrogenase: K1Y48_06720, K1Y48_10865, K1Y48_12310; pyruvate dehydrogenase E2 component (dihydrolipoyllysine-residue acetyltransferase): K1Y48_10490.
  3-Methyl-2-oxobutanoic acid => 2-Methylpropanoyl-CoA. 3-Methyl-2-oxobutanoic acid + CoA + NAD+ <=> 2-Methylpropanoyl-CoA + CO2 + NADH + H+ (R01210, EC 1.2.1.25). Catalysed by dihydrolipoyl dehydrogenase: K1Y48_06720, K1Y48_10865, K1Y48_12310.
  2-Oxobutanoate <=> (S)-2-Aminobutanoate. (S)-2-Aminobutanoate + 2-Oxoglutarate <=> 2-Oxobutanoate + L-Glutamate (R10991, EC 2.6.1.42). Catalysed by branched-chain amino acid aminotransferase: K1Y48_09630.
  (S)-3-Methyl-2-oxopentanoic acid => (S)-2-Methylbutanoyl-CoA. (S)-3-Methyl-2-oxopentanoic acid + CoA + NAD+ <=> (S)-2-Methylbutanoyl-CoA + CO2 + NADH + H+ (R03171, EC 1.2.1.25). Catalysed by dihydrolipoyl dehydrogenase: K1Y48_06720, K1Y48_10865, K1Y48_12310.
  Oxaloacetate <=> L-Aspartate. L-Aspartate + 2-Oxoglutarate <=> Oxaloacetate + L-Glutamate (R00355, EC 2.6.1.1). Catalysed by aspartate aminotransferase: K1Y48_00025.
  alpha-Isopropylmalate => (2R,3S)-3-Isopropylmalate. (2R,3S)-3-Isopropylmalate <=> alpha-Isopropylmalate (R10170, EC 4.2.1.33). Catalysed by 3-isopropylmalate/(R)-2-methylmalate dehydratase large subunit: leuC; 3-isopropylmalate/(R)-2-methylmalate dehydratase small subunit: leuD.
  (2R,3S)-3-Isopropylmalate => 4-Methyl-2-oxopentanoate. (2R,3S)-3-Isopropylmalate + NAD+ <=> 4-Methyl-2-oxopentanoate + CO2 + NADH + H+ (R10052, EC 1.1.1.85). Catalysed by 3-isopropylmalate dehydrogenase: leuB.
  4-Methyl-2-oxopentanoate <=> L-Leucine. L-Leucine + 2-Oxoglutarate <=> 4-Methyl-2-oxopentanoate + L-Glutamate (R01090, EC 2.6.1.42). Catalysed by branched-chain amino acid aminotransferase: K1Y48_09630.
  4-Methyl-2-oxopentanoate => 3-Methylbutanoyl-CoA. 4-Methyl-2-oxopentanoate + CoA + NAD+ <=> 3-Methylbutanoyl-CoA + CO2 + NADH + H+ (R01651, EC 1.2.1.25). Catalysed by dihydrolipoyl dehydrogenase: K1Y48_06720, K1Y48_10865, K1Y48_12310.
  2-(2'-Methylthio)ethylmalic acid <=> 3-(2'-Methylthio)ethylmalic acid (R08620, EC 4.2.1.170). Catalysed by 3-isopropylmalate/(R)-2-methylmalate dehydratase large subunit: leuC.
  Links 2-Oxo-5-methylthiopentanoic acid and Homomethionine. 2-Oxo-5-methylthiopentanoic acid + L-Amino acid <=> Homomethionine + 2-Oxo acid (R08622, EC 2.6.1.-). Catalysed by branched-chain amino acid aminotransferase: K1Y48_09630.
  2-(3'-Methylthio)propylmalic acid <=> 3-(3'-Methylthio)propylmalic acid (R08624, EC 4.2.1.170). Catalysed by 3-isopropylmalate/(R)-2-methylmalate dehydratase large subunit: leuC.
  Links 2-Oxo-6-methylthiohexanoic acid and Dihomomethionine. 2-Oxo-6-methylthiohexanoic acid + L-Amino acid <=> Dihomomethionine + 2-Oxo acid (R08626, EC 2.6.1.-). Catalysed by branched-chain amino acid aminotransferase: K1Y48_09630.
  2-(4'-Methylthio)butylmalic acid <=> 3-(4'-Methylthio)butylmalic acid (R08628, EC 4.2.1.170). Catalysed by 3-isopropylmalate/(R)-2-methylmalate dehydratase large subunit: leuC.
  2-(5'-Methylthio)pentylmalic acid <=> 3-(5'-Methylthio)pentylmalic acid (R08634, EC 4.2.1.170). Catalysed by 3-isopropylmalate/(R)-2-methylmalate dehydratase large subunit: leuC.
  2-(6'-Methylthio)hexylmalic acid <=> 3-(6'-Methylthio)hexylmalic acid (R08641, EC 4.2.1.170). Catalysed by 3-isopropylmalate/(R)-2-methylmalate dehydratase large subunit: leuC.
  2-(7'-Methylthio)heptylmalic acid <=> 3-(7'-Methylthio)heptylmalic acid (R08645, EC 4.2.1.170). Catalysed by 3-isopropylmalate/(R)-2-methylmalate dehydratase large subunit: leuC.

## Modules complete in this genome
  Valine/isoleucine biosynthesis, pyruvate => valine / 2-oxobutanoate => isoleucine (M00019)
  Ornithine biosynthesis, glutamate => ornithine (M00028)
  Citrate cycle, first carbon oxidation, oxaloacetate => 2-oxoglutarate (M00010)
  Leucine biosynthesis, 2-oxoisovalerate => 2-oxoisocaproate (M00432)
  Pyruvate oxidation, pyruvate => acetyl-CoA (M00307)
